Aromatic Compounds Degradation, B Ketoadipate pathway in an organism or community that the file does not name
Subsystem of SRR9220198.asm1 (Gibbons-Lab/2021_microbiome_course_data), a genome-scale metabolic model of an organism or community that the file does not name. It holds 4 reactions and 1 gene.
The model file names no subsystems; reactions are grouped by the subsystem or pathway that their identifiers have in BiGG, VMH, KEGG or MetaCyc, so a group may be only a fragment of its pathway.

1. 3-oxoadipate enol-lactone hydrolase (OXOAEL), EC 3.1.1.24
   5-Oxo-4,5-dihydrofuran-2-acetate + H2O -> 3-Oxoadipate + H+  (cytosol)

2. 3-oxoadipate CoA-transferase (3OADPCOAT), EC 2.8.3.6
   3-Oxoadipate + Succinyl-CoA -> 3-Oxoadipyl-CoA + Succinate  (cytosol)

3. Protocatechuate 3 4 dioxygenase (PCADYOX), EC 1.13.11.3
   3,4-Dihydroxybenzoate + O2 -> Cis,cis-Butadiene-1,2,4-tricarboxylate + 2 H+  (cytosol)

4. 3 carboxy cis cis muconate cycloisomerase (MUCCY_kt), EC 5.5.1.2
   Cis,cis-Butadiene-1,2,4-tricarboxylate + H+ -> 4-Carboxymuconolactone  (cytosol)
   Genes: k141_2_100